ATP-driven transport in an organism or community that the file does not name
Subsystem of SRR9275458.asm1 (Gibbons-Lab/2021_microbiome_course_data), a genome-scale metabolic model of an organism or community that the file does not name. It holds 12 reactions and 16 genes.
The model file names no subsystems; reactions are grouped by the subsystem or pathway that their identifiers have in BiGG, VMH, KEGG or MetaCyc, so a group may be only a fragment of its pathway.

- L-Arginine [extracellular space] + ATP [cytosol] + H2O [cytosol] => ADP [cytosol] + L-Arginine [cytosol] + H+ [cytosol] + Phosphate [cytosol]. L-arginine transport via ABC system (EC 3.6.3.21), encoded by k141_15_97 or k141_15_98 or k141_26_42 or (k141_15_97 and k141_15_98) or (k141_15_95 and k141_15_97 and k141_15_98). Rhea 29879, 29880; MetaNetX MNXR95952.
- L-Asparagine [extracellular space] + ATP [cytosol] + H2O [cytosol] => ADP [cytosol] + L-Asparagine [cytosol] + H+ [cytosol] + Phosphate [cytosol]. L-asparagine transport via ABC system, encoded by k141_15_97 or k141_15_98 or k141_26_42. MetaNetX MNXR96065.
- ATP [cytosol] + Glycine [extracellular space] + H2O [cytosol] => ADP [cytosol] + Glycine [cytosol] + H+ [cytosol] + Phosphate [cytosol]. Glycine transport via ABC system, encoded by k141_15_97 or k141_15_98 or k141_26_42. MetaNetX MNXR100367.
- ATP [cytosol] + H2O [cytosol] + L-Lysine [extracellular space] => ADP [cytosol] + H+ [cytosol] + L-Lysine [cytosol] + Phosphate [cytosol]. L-lysine transport via ABC system (EC 3.6.3.21), encoded by k141_15_170 or k141_15_97 or k141_15_98 or k141_26_42. Rhea 29887, 29888; MetaNetX MNXR101265.
- ATP [cytosol] + H2O [cytosol] + Sodium [extracellular space] => ADP [cytosol] + H+ [cytosol] + Sodium [cytosol] + Phosphate [cytosol]. NAabc, encoded by k141_23_64 or k141_25_131 or k141_25_142.
- ATP [cytosol] + H2O [cytosol] + Nitrate [extracellular space] => ADP [cytosol] + H+ [cytosol] + Nitrate [cytosol] + Phosphate [cytosol]. NO3abc, encoded by k141_25_265.
- ATP [cytosol] + H2O [cytosol] + L-Phenylalanine [extracellular space] => ADP [cytosol] + H+ [cytosol] + L-Phenylalanine [cytosol] + Phosphate [cytosol]. PHEabc, encoded by k141_15_97 or k141_15_98 or k141_26_42.
- ATP [cytosol] + H2O [cytosol] + Raffinose [extracellular space] => ADP [cytosol] + H+ [cytosol] + Phosphate [cytosol] + Raffinose [cytosol]. Raffinose transport via ABC system (import), encoded by k141_13_44 and k141_13_45. MetaNetX MNXR103417.
- ATP [cytosol] + H2O [cytosol] + L-Serine [extracellular space] => ADP [cytosol] + H+ [cytosol] + Phosphate [cytosol] + L-Serine [cytosol]. L-serine transport via ABC system, encoded by k141_15_97 or k141_15_98 or k141_26_42. MetaNetX MNXR104351.
- ATP [cytosol] + H2O [cytosol] + L-Threonine [extracellular space] => ADP [cytosol] + H+ [cytosol] + Phosphate [cytosol] + L-Threonine [cytosol]. L-threonine transport via ABC system, encoded by k141_15_97 or k141_15_98 or k141_26_42 or (k141_15_244 and k141_15_245 and k141_15_246 and k141_15_247 and k141_15_248). MetaNetX MNXR104849.
- ATP [cytosol] + H2O [cytosol] + L-Tryptophan [extracellular space] => ADP [cytosol] + H+ [cytosol] + Phosphate [cytosol] + L-Tryptophan [cytosol]. TRPabc, encoded by k141_15_97 or k141_15_98 or k141_26_42.
- ATP [cytosol] + H2O [cytosol] + L-Tyrosine [extracellular space] => ADP [cytosol] + H+ [cytosol] + Phosphate [cytosol] + L-Tyrosine [cytosol]. TYRabc, encoded by k141_15_97 or k141_15_98 or k141_26_42.

Genes: k141_15_97, k141_15_98, k141_26_42, k141_15_95, k141_15_170, k141_23_64, k141_25_131, k141_25_142, k141_25_265, k141_13_44, k141_13_45, k141_15_244, k141_15_245, k141_15_246, k141_15_247, k141_15_248